A KEGG organism pathway
Organism: Enterocloster clostridioformis (Prokaryotes > Bacteria > Clostridia > Enterocloster)
Projected from a reference pathway through KEGG orthologs, so not all of it need apply to this organism.
Only part of this genome's gene assignments is listed here.

Reaction sequence 1 (genes listed for only part of it):
1. alpha-D-Glucose => alpha-D-Glucose 6-phosphate. ATP + alpha-D-Glucose <=> ADP + alpha-D-Glucose 6-phosphate (R01786, EC 2.7.1.2). Catalysed by glucokinase: QMP25_09900.
2. alpha-D-Glucose 6-phosphate <=> D-Fructose 6-phosphate (R13199, EC 5.3.1.9). Catalysed by glucose-6-phosphate isomerase: QMP25_27520.
3. D-Fructose 6-phosphate => D-Fructose 1,6-bisphosphate. ATP + D-Fructose 6-phosphate <=> ADP + D-Fructose 1,6-bisphosphate (R00756, EC 2.7.1.11). Catalysed by 6-phosphofructokinase 1: pfkA (QMP25_05610).
4. D-Fructose 1,6-bisphosphate <=> Glycerone phosphate + D-Glyceraldehyde 3-phosphate. Reaction R01068.
5. Glycerone phosphate <=> D-Glyceraldehyde 3-phosphate. Reaction R01015.
6. D-Glyceraldehyde 3-phosphate <=> 3-Phospho-D-glyceroyl phosphate. D-Glyceraldehyde 3-phosphate + Orthophosphate + NAD+ <=> 3-Phospho-D-glyceroyl phosphate + NADH + H+ (R01061, EC 1.2.1.12). Catalysed by glyceraldehyde 3-phosphate dehydrogenase (phosphorylating): gap (QMP25_40730).
7. 3-Phospho-D-glyceroyl phosphate <=> 3-Phospho-D-glycerate. Reaction R01512.
8. 3-Phospho-D-glycerate <=> 2-Phospho-D-glycerate. 2-Phospho-D-glycerate <=> 3-Phospho-D-glycerate (R01518, EC 5.4.2.12). Catalysed by 2,3-bisphosphoglycerate-independent phosphoglycerate mutase: gpmI (QMP25_40745).
9. 2-Phospho-D-glycerate <=> Phosphoenolpyruvate. 2-Phospho-D-glycerate <=> Phosphoenolpyruvate + H2O (R00658, EC 4.2.1.11). Catalysed by enolase 1/2/3: eno (QMP25_01055).
10. Phosphoenolpyruvate => Pyruvate. ATP + Pyruvate <=> ADP + Phosphoenolpyruvate (R00200, EC 2.7.1.40). Catalysed by pyruvate kinase: pyk (QMP25_37635).

Reaction sequence 2:
1. D-Fructose 6-phosphate + D-Glyceraldehyde 3-phosphate <=> D-Erythrose 4-phosphate + D-Xylulose 5-phosphate (R01067, EC 2.2.1.1). Catalysed by transketolase: QMP25_40195.
2. D-Erythrose 4-phosphate + D-Fructose 6-phosphate <=> Sedoheptulose 7-phosphate + D-Glyceraldehyde 3-phosphate. Sedoheptulose 7-phosphate + D-Glyceraldehyde 3-phosphate <=> D-Erythrose 4-phosphate + D-Fructose 6-phosphate (R08575, EC 2.2.1.2). Catalysed by transaldolase: fsa (QMP25_19490), fsa (QMP25_31385).
3. Sedoheptulose 7-phosphate + D-Glyceraldehyde 3-phosphate <=> D-Ribose 5-phosphate + D-Xylulose 5-phosphate (R01641, EC 2.2.1.1). Catalysed by transketolase: QMP25_40195.
4. D-Xylulose 5-phosphate <=> D-Ribulose 5-phosphate. D-Ribulose 5-phosphate <=> D-Xylulose 5-phosphate (R01529, EC 5.1.3.1). Catalysed by ribulose-phosphate 3-epimerase: rpe (QMP25_06405).
5. D-Ribulose 5-phosphate <=> D-Ribose 5-phosphate. D-Ribose 5-phosphate <=> D-Ribulose 5-phosphate (R01056, EC 5.3.1.6). Catalysed by ribose 5-phosphate isomerase B: rpiB (QMP25_31595), rpiB (QMP25_34230).

Reaction sequence 3 (genes listed for only part of it):
1. Pyruvate + Thiamin diphosphate => 2-(alpha-Hydroxyethyl)thiamine diphosphate. Reaction R00014.
2. 2-(alpha-Hydroxyethyl)thiamine diphosphate + Enzyme N6-(lipoyl)lysine => [Dihydrolipoyllysine-residue acetyltransferase] S-acetyldihydrolipoyllysine + Thiamin diphosphate. Reaction R03270.
3. [Dihydrolipoyllysine-residue acetyltransferase] S-acetyldihydrolipoyllysine => Acetyl-CoA + Enzyme N6-(dihydrolipoyl)lysine. Reaction R02569.
Alternative to steps 1-3: Pyruvate => Acetyl-CoA. Pyruvate + CoA + NAD+ <=> Acetyl-CoA + CO2 + NADH + H+ (R00209, EC 1.2.1.104). Catalysed by dihydrolipoyl dehydrogenase: lpdA (QMP25_31090), lpdA (QMP25_34625). Alternatively: 2 Reduced ferredoxin + Acetyl-CoA + CO2 + 2 H+ <=> 2 Oxidized ferredoxin + Pyruvate + CoA (R01196, EC 1.2.7.1). Catalysed by pyruvate-ferredoxin/flavodoxin oxidoreductase: nifJ (QMP25_13340). Alternatively: Pyruvate + CoA + Oxidized flavodoxin <=> Acetyl-CoA + CO2 + Reduced flavodoxin (R10866, EC 1.2.8.1). Catalysed by pyruvate-ferredoxin/flavodoxin oxidoreductase: nifJ.
4. Enzyme N6-(dihydrolipoyl)lysine => Enzyme N6-(lipoyl)lysine. Enzyme N6-(dihydrolipoyl)lysine + NAD+ <=> Enzyme N6-(lipoyl)lysine + NADH + H+ (R07618, EC 1.8.1.4). Catalysed by dihydrolipoyl dehydrogenase: lpdA.

Reaction sequence 4:
1. L-Serine => O-Acetyl-L-serine. L-Serine + Acetyl-CoA <=> O-Acetyl-L-serine + CoA (R00586, EC 2.3.1.30). Catalysed by serine O-acetyltransferase: cysE (QMP25_26350).
2. O-Acetyl-L-serine + Hydrogen sulfide => L-Cysteine. O-Acetyl-L-serine + Hydrogen sulfide <=> L-Cysteine + Acetate (R00897, EC 2.5.1.47). Catalysed by cysteine synthase: cysK (QMP25_28790).

Reaction sequence 5 (genes listed for only part of it):
1. beta-D-Glucose 6-phosphate => D-Glucono-1,5-lactone 6-phosphate. beta-D-Glucose 6-phosphate + NADP+ <=> D-Glucono-1,5-lactone 6-phosphate + NADPH + H+ (R02736, EC 1.1.1.363, 1.1.1.49). Catalysed by glucose-6-phosphate 1-dehydrogenase: zwf (QMP25_26615). Alternatively: beta-D-Glucose 6-phosphate + NAD+ <=> D-Glucono-1,5-lactone 6-phosphate + NADH + H+ (R10907, EC 1.1.1.363). Catalysed by glucose-6-phosphate 1-dehydrogenase: zwf.
2. D-Glucono-1,5-lactone 6-phosphate => 6-Phospho-D-gluconate. Reaction R02035.
3. 6-Phospho-D-gluconate => D-Ribulose 5-phosphate. Reaction R01528 or R10221.
4. D-Ribulose 5-phosphate <=> D-Xylulose 5-phosphate. Reaction R01529 (rpe), as in step 4 of reaction sequence 2.
5. From the product of step 3: D-Ribulose 5-phosphate <=> D-Ribose 5-phosphate. Reaction R01056 (rpiB), as in step 5 of reaction sequence 2.
6. D-Ribose 5-phosphate + D-Xylulose 5-phosphate <=> Sedoheptulose 7-phosphate + D-Glyceraldehyde 3-phosphate. Reaction R01641 (QMP25_40195), as in step 3 of reaction sequence 2.
7. Sedoheptulose 7-phosphate + D-Glyceraldehyde 3-phosphate <=> D-Erythrose 4-phosphate + D-Fructose 6-phosphate. Reaction R08575 (fsa), as in step 2 of reaction sequence 2.
8. D-Erythrose 4-phosphate + D-Xylulose 5-phosphate <=> D-Fructose 6-phosphate + D-Glyceraldehyde 3-phosphate. Reaction R01067 (QMP25_40195), as in step 1 of reaction sequence 2.
9. D-Fructose 6-phosphate <=> alpha-D-Glucose 6-phosphate. Reaction R13199 (QMP25_27520), as in step 2 of reaction sequence 1.
10. alpha-D-Glucose 6-phosphate <=> beta-D-Glucose 6-phosphate (R02739, EC 5.3.1.9). Catalysed by glucose-6-phosphate isomerase: QMP25_27520.

Reaction sequence 6:
1. Glycine + Lipoylprotein <=> [Protein]-S8-aminomethyldihydrolipoyllysine + CO2 (R03425, EC 1.4.4.2). Catalysed by glycine cleavage system P protein (glycine dehydrogenase) subunit 1: gcvPA (QMP25_31075).
2. [Protein]-S8-aminomethyldihydrolipoyllysine + Tetrahydrofolate <=> Dihydrolipoylprotein + 5,10-Methylenetetrahydrofolate + Ammonia (R04125, EC 2.1.2.10). Catalysed by glycine cleavage system T protein (aminomethyltransferase): gcvT (QMP25_31065).
3. Dihydrolipoylprotein => Lipoylprotein. Dihydrolipoylprotein + NAD+ <=> Lipoylprotein + NADH + H+ (R03815, EC 1.8.1.4). Catalysed by dihydrolipoyl dehydrogenase: lpdA.
4. From the substrate of step 2: Glycine + Tetrahydrofolate => Ammonia + 5,10-Methylenetetrahydrofolate. Glycine + Tetrahydrofolate + NAD+ <=> 5,10-Methylenetetrahydrofolate + Ammonia + CO2 + NADH + H+ (R01221, EC 1.4.1.27). Catalysed by glycine cleavage system P protein (glycine dehydrogenase) subunit 1: gcvPA; dihydrolipoyl dehydrogenase: lpdA; glycine cleavage system T protein (aminomethyltransferase): gcvT; glycine cleavage system H protein: gcvH (QMP25_31070).

Further reactions:
Acetyl-CoA => Malonyl-CoA. ATP + Acetyl-CoA + HCO3- <=> ADP + Orthophosphate + Malonyl-CoA (R00742, EC 6.4.1.2). Catalysed by acetyl-CoA carboxylase, biotin carboxylase subunit: QMP25_29115; acetyl-CoA carboxylase carboxyl transferase subunit alpha: accA (QMP25_08125), accA (QMP25_18430); acetyl-CoA carboxylase carboxyl transferase subunit beta: QMP25_08120, accD (QMP25_18435).
3-Oxopropanoate => 3-Hydroxypropanoate. 3-Hydroxypropanoate + NADP+ <=> 3-Oxopropanoate + NADPH + H+ (R09289, EC 1.1.1.298). Catalysed by 3-hydroxypropionate dehydrogenase (NADP+): QMP25_29370.
Fumarate <=> (S)-Malate. (S)-Malate <=> Fumarate + H2O (R01082, EC 4.2.1.2). Catalysed by fumarate hydratase subunit alpha: QMP25_29500; fumarate hydratase, class II: fumC (QMP25_07645).
Crotonoyl-CoA <=> (S)-3-Hydroxybutanoyl-CoA. (S)-3-Hydroxybutanoyl-CoA <=> Crotonoyl-CoA + H2O (R03026, EC 4.2.1.150). Catalysed by short-chain-enoyl-CoA hydratase: QMP25_14970.
Acetoacetyl-CoA <=> Acetyl-CoA. 2 Acetyl-CoA <=> CoA + Acetoacetyl-CoA (R00238, EC 2.3.1.9). Catalysed by acetyl-CoA C-acetyltransferase: QMP25_28560.
Pyruvate => Phosphoenolpyruvate. ATP + Pyruvate + Orthophosphate <=> AMP + Phosphoenolpyruvate + Diphosphate (R00206, EC 2.7.9.1). Catalysed by pyruvate, orthophosphate dikinase: ppdK (QMP25_36680).
Glycine => L-Serine. 5,10-Methylenetetrahydrofolate + Glycine + H2O <=> Tetrahydrofolate + L-Serine (R00945, EC 2.1.2.1). Catalysed by glycine hydroxymethyltransferase: glyA (QMP25_37495).
Hydroxypyruvate => D-Glycerate. D-Glycerate + NAD+ <=> Hydroxypyruvate + NADH + H+ (R01388, EC 1.1.1.29). Catalysed by glycerate dehydrogenase: QMP25_37580.
Acetyl phosphate <=> Acetyl-CoA. Acetyl-CoA + Orthophosphate <=> CoA + Acetyl phosphate (R00230, EC 2.3.1.8). Catalysed by phosphate acetyltransferase: pta (QMP25_09330).
CO2 <=> CO. CO + H2O + 2 Oxidized ferredoxin <=> CO2 + 2 Reduced ferredoxin + 2 H+ (R07157, EC 1.2.7.4). Catalysed by anaerobic carbon-monoxide dehydrogenase catalytic subunit: cooS (QMP25_09340).
5,10-Methylenetetrahydrofolate => 5-Methyltetrahydrofolate. 5-Methyltetrahydrofolate + NAD+ <=> 5,10-Methylenetetrahydrofolate + NADH + H+ (R07168, EC 1.5.1.54). Catalysed by methylenetetrahydrofolate reductase (NADH): metF (QMP25_13910), metF (QMP25_40460).
Propanoyl-CoA => Propenoyl-CoA. Electron-transferring flavoprotein + Propanoyl-CoA <=> Reduced electron-transferring flavoprotein + Propenoyl-CoA (R04432, EC 1.3.8.1). Catalysed by butyryl-CoA dehydrogenase: QMP25_14960.
Oxaloacetate => Phosphoenolpyruvate. ATP + Oxaloacetate <=> ADP + Phosphoenolpyruvate + CO2 (R00341, EC 4.1.1.49). Catalysed by phosphoenolpyruvate carboxykinase (ATP): pckA (QMP25_11650).
3-Phosphonooxypyruvate => O-Phospho-L-serine. O-Phospho-L-serine + 2-Oxoglutarate <=> 3-Phosphonooxypyruvate + L-Glutamate (R04173, EC 2.6.1.52). Catalysed by phosphoserine aminotransferase: serC (QMP25_22300).
Oxaloacetate + Acetyl-CoA <=> Citrate. Citrate + CoA <=> Acetyl-CoA + H2O + Oxaloacetate (R00351, EC 2.3.3.5). Catalysed by 2-methylcitrate synthase: QMP25_13415.
Butanoyl-CoA => Crotonoyl-CoA. Butanoyl-CoA + FAD <=> FADH2 + Crotonoyl-CoA (R01175, EC 1.3.8.1). Catalysed by butyryl-CoA dehydrogenase: QMP25_14960.
2-Oxoglutarate => Succinyl-CoA. 2-Oxoglutarate + CoA + NAD+ <=> Succinyl-CoA + CO2 + NADH + H+ (R08549, EC 1.2.1.105). Catalysed by dihydrolipoyl dehydrogenase: lpdA.
alpha-D-Glucose 6-phosphate <=> beta-D-Fructose 6-phosphate (R02740, EC 5.3.1.9). Catalysed by glucose-6-phosphate isomerase: QMP25_27520.
L-Serine => Ammonia + Pyruvate. L-Serine <=> Pyruvate + Ammonia (R00220, EC 4.3.1.17, 4.3.1.19). Catalysed by L-serine dehydratase: sdaAB (QMP25_11600), sdaAA (QMP25_11605), sdaAA (QMP25_38600), sdaAB (QMP25_38605); threonine dehydratase: ilvA (QMP25_08825).

This pathway is Carbon metabolism - Enterocloster clostridioformis.
KEGG pathway eclf01200
Class: Pathway map

Modules complete in this genome:
Cysteine biosynthesis, serine => cysteine (M00021)
Glycolysis, core module involving three-carbon compounds (M00002)
Glycolysis (Embden-Meyerhof pathway), glucose => pyruvate (M00001)
Pentose phosphate pathway, non-oxidative phase, fructose-6P => ribose-5P (M00007)
Phosphate acetyltransferase-acetate kinase pathway, acetyl-CoA => acetate (M00579)
Pyruvate oxidation, pyruvate => acetyl-CoA (M00307)
